miBC2022_Anaerotardibacter_muris_CLA_AA_M13-draft (thh32/MiMiC2): UTP and CTP de novo biosynthesis
Organism: an organism or community that the file does not name
5 reactions and 3 genes.

- H+ + ATP + UMP <=> ADP + UDP in the cytosol. ATP:UMP phosphotransferase (EC 2.7.4.22, 2.7.4.14, 2.7.4.5), encoded by NODE_1_length_475860_cov_74.251346_158379_157666.
- H+ + ATP + CMP => ADP + CDP in the cytosol. ATP:CMP phosphotransferase (EC 2.7.4.22, 2.7.4.14, 2.7.4.5), encoded by NODE_1_length_475860_cov_74.251346_158379_157666 or NODE_4_length_184267_cov_51.118079_17437_16139.
- ATP + NH3 + UTP => 2 H+ + ADP + Phosphate + CTP in the cytosol. UTP:ammonia ligase(ADP-forming) (EC 6.3.4.2), encoded by NODE_6_length_118137_cov_52.787489_13503_11920.
- H2O + ATP + L-Glutamine + UTP => 2 H+ + ADP + Phosphate + L-Glutamate + CTP in the cytosol. UTP:L-glutamine amido-ligase (ADP-forming) (EC 6.3.4.2), encoded by NODE_6_length_118137_cov_52.787489_13503_11920.
- H+ + ATP + dCMP <=> ADP + dCDP in the cytosol. ATP:dCMP phosphotransferase (EC 2.7.4.22, 2.7.4.14, 2.7.4.5), encoded by NODE_1_length_475860_cov_74.251346_158379_157666 or NODE_4_length_184267_cov_51.118079_17437_16139.